Metabolic pathways - Brugia malayi (filaria) (part 5 of 6)
KEGG pathway bmy01100
Organism: Brugia malayi (filaria) (Eukaryotes > Animals > other Ecdysozoa > Nematodes)
Derived from the reference map by orthology, which does not show that the pathway is active here.
Only part of this genome's gene assignments is listed here.

Further reactions
* L-Proline <=> Hydroxyproline. L-Proline + 2-Oxoglutarate + Oxygen <=> Hydroxyproline + Succinate + CO2 (R01252, EC 1.14.11.2). Catalysed by prolyl 4-hydroxylase: Bma-dpy-18.1 (BM_BM10824), Bma-dpy-18.2 (BM_BM3843).
* Hydroxyproline <=> L-1-Pyrroline-3-hydroxy-5-carboxylate. Hydroxyproline + NAD+ <=> L-1-Pyrroline-3-hydroxy-5-carboxylate + NADH + H+ (R03291, EC 1.5.1.2). Catalysed by pyrroline-5-carboxylate reductase: Bm4441.
* Hydroxyproline <=> L-1-Pyrroline-3-hydroxy-5-carboxylate. Hydroxyproline + NADP+ <=> L-1-Pyrroline-3-hydroxy-5-carboxylate + NADPH + H+ (R03293, EC 1.5.1.2). Catalysed by pyrroline-5-carboxylate reductase: Bm4441.
* alpha-D-Ribose 1-phosphate <=> D-Ribose 5-phosphate (R01057, EC 5.4.2.2, 5.4.2.7). Catalysed by phosphoglucomutase: Bm13746; phosphoglucomutase / phosphopentomutase: Bm6539.
* UMP <=> Uridine. UMP + H2O <=> Uridine + Orthophosphate (R00963, EC 3.1.3.5). Catalysed by 5'-nucleotidase: Bm16934, Bm7091.
* UMP <=> Uridine. UTP + Uridine <=> UDP + UMP (R00967). Catalysed by uridine kinase: Bm1677, Bm3445.
* UMP <=> Uridine. GTP + Uridine <=> GDP + UMP (R00968, EC 2.7.1.48). Catalysed by uridine kinase: Bm1677, Bm3445.
* UMP <=> Uridine. ITP + Uridine <=> IDP + UMP (R00970). Catalysed by uridine kinase: Bm1677, Bm3445.
* UMP <=> Uridine. dGTP + Uridine <=> dGDP + UMP (R01880). Catalysed by uridine kinase: Bm1677, Bm3445.
* UMP <=> Uridine. dTTP + Uridine <=> dTDP + UMP (R02097). Catalysed by uridine kinase: Bm1677, Bm3445.
* UMP <=> Uridine. dCTP + Uridine <=> dCDP + UMP (R02327). Catalysed by uridine kinase: Bm1677, Bm3445.
* UMP <=> Uridine. dUTP + Uridine <=> dUDP + UMP (R02332). Catalysed by uridine kinase: Bm1677, Bm3445.
* Riboflavin <=> FMN. FMN + H2O <=> Riboflavin + Orthophosphate (R00548, EC 3.1.3.2). Catalysed by lysosomal acid phosphatase: Bm2418 (BM_BM2418), Bma-pho-14 (BM_BM5759).
* 1-Phosphatidyl-D-myo-inositol <=> Inositol 1-phosphate. 1-Phosphatidyl-D-myo-inositol + H2O <=> Inositol 1-phosphate + 1,2-Diacyl-sn-glycerol (R03332, EC 3.1.4.11). Catalysed by phosphatidylinositol phospholipase C, delta: Bma-plc-4.2; phosphatidylinositol phospholipase C, beta: Bma-egl-8, Bm9957.
* Inositol 1-phosphate <=> myo-Inositol. Inositol 1-phosphate + H2O <=> myo-Inositol + Orthophosphate (R01185, EC 3.1.3.25). Catalysed by myo-inositol-1(or 4)-monophosphatase: Bma-ttx-7.
* myo-Inositol + CDP-diacylglycerol <=> 1-Phosphatidyl-D-myo-inositol. CDP-diacylglycerol + myo-Inositol <=> CMP + 1-Phosphatidyl-D-myo-inositol (R01802, EC 2.7.8.11). Catalysed by CDP-diacylglycerol--inositol 3-phosphatidyltransferase: Bma-pisy-1 (BM_BM6582).
* 1-Phosphatidyl-D-myo-inositol <=> 1-Phosphatidyl-1D-myo-inositol 3-phosphate. ATP + 1-Phosphatidyl-D-myo-inositol <=> ADP + 1-Phosphatidyl-1D-myo-inositol 3-phosphate (R03362, EC 2.7.1.137, 2.7.1.154). Catalysed by phosphatidylinositol 3-kinase: Bma-vps-34 (BM_BM1685); phosphatidylinositol-4-phosphate 3-kinase: Bma-piki-1 (BM_BM3926).
* 1-Phosphatidyl-D-myo-inositol <=> 1-Phosphatidyl-1D-myo-inositol 3-phosphate. 1-Phosphatidyl-1D-myo-inositol 3-phosphate + H2O <=> 1-Phosphatidyl-D-myo-inositol + Orthophosphate (R03363, EC 3.1.3.67). Catalysed by phosphatidylinositol-3,4,5-trisphosphate 3-phosphatase and dual-specificity protein phosphatase PTEN: Bma-daf-18 (BM_BM5630).
* 1-Phosphatidyl-D-myo-inositol <=> 1-Phosphatidyl-1D-myo-inositol 4-phosphate. 1-Phosphatidyl-1D-myo-inositol 4-phosphate + H2O <=> 1-Phosphatidyl-D-myo-inositol + Orthophosphate (R11680, EC 3.1.3.-). Catalysed by phosphatidylinositol 4-phosphatase: Bma-sac-1 (BM_BM13921); phosphatidylinositol 4-phosphatase: Bm6251 (BM_BM6251).
* 1-Phosphatidyl-1D-myo-inositol 4-phosphate <=> 1-Phosphatidyl-D-myo-inositol 4,5-bisphosphate. 1-Phosphatidyl-D-myo-inositol 4,5-bisphosphate + H2O <=> 1-Phosphatidyl-1D-myo-inositol 4-phosphate + Orthophosphate (R04404, EC 3.1.3.36). Catalysed by inositol polyphosphate 5-phosphatase INPP5B/F: Bma-ocrl-1.1 (BM_BM2243); synaptojanin: Bma-unc-26 (BM_BM4710).
* 1-Phosphatidyl-1D-myo-inositol 4-phosphate <=> 1-Phosphatidyl-1D-myo-inositol 3,4-bisphosphate. ATP + 1-Phosphatidyl-1D-myo-inositol 4-phosphate <=> ADP + 1-Phosphatidyl-1D-myo-inositol 3,4-bisphosphate (R05795, EC 2.7.1.154). Catalysed by phosphatidylinositol-4-phosphate 3-kinase: Bma-piki-1.
* 2-Polyprenyl-6-methoxy-1,4-benzoquinone <=> 2-Polyprenyl-3-methyl-6-methoxy-1,4-benzoquinone. 2-Polyprenyl-6-methoxy-1,4-benzoquinone + S-Adenosyl-L-methionine <=> 2-Polyprenyl-3-methyl-6-methoxy-1,4-benzoquinone + S-Adenosyl-L-homocysteine (R08774). Catalysed by 2-methoxy-6-polyprenyl-1,4-benzoquinol methylase: Bma-coq-5.
* 2-Polyprenyl-3-methyl-6-methoxy-1,4-benzoquinone <=> 2-Polyprenyl-3-methyl-5-hydroxy-6-methoxy-1,4-benzoquinone. 2-Polyprenyl-3-methyl-6-methoxy-1,4-benzoquinone + Reduced acceptor + Oxygen <=> 2-Polyprenyl-3-methyl-5-hydroxy-6-methoxy-1,4-benzoquinone + Acceptor + H2O (R08775, EC 1.14.13.-). Catalysed by 3-demethoxyubiquinol 3-hydroxylase: Bma-clk-1.
* L-Homocysteine <=> L-Methionine. S-Methyl-L-methionine + L-Homocysteine <=> 2 L-Methionine (R11063, EC 2.1.1.10). Catalysed by homocysteine S-methyltransferase: Bm10931 (BM_BM10931).
* alpha,alpha-Trehalose <=> D-Glucose. alpha,alpha-Trehalose + H2O <=> 2 D-Glucose (R00010, EC 3.2.1.28). Catalysed by alpha,alpha-trehalase: Bma-tre-1 (BM_BM13745), Bma-tre-3.3 (BM_BM1535), Bma-tre-5.2 (BM_BM2327), Bma-tre-4 (BM_BM3379), Bma-tre-2 (BM_BM5570), Bma-tre-3.1 (BM_BM6193).
* UDP-glucuronate <=> D-Glucuronate. UDP-glucuronate + H2O <=> UDP + D-Glucuronate (R08615, EC 2.4.1.17). Catalysed by glucuronosyltransferase: Bm17378.
* D-Glucuronolactone <=> D-Glucarate. D-Glucuronolactone + NAD+ + 2 H2O <=> D-Glucarate + NADH + H+ (R02957, EC 1.2.1.3). Catalysed by aldehyde dehydrogenase (NAD+): Bm5599; aldehyde dehydrogenase family 9 member A1: Bma-alh-11.
* (GlcNAc)3 (Man)3 (Asn)1 <=> (GlcNAc)3 (LFuc)1 (Man)3 (Asn)1. GDP-L-fucose + G00014 <=> GDP + G10770 (R09319, EC 2.4.1.68). Catalysed by glycoprotein 6-alpha-L-fucosyltransferase: Bma-fut-8.
* (Gal)1 (GlcNAc)3 (LFuc)1 (Man)3 (Asn)1 <=> (Gal)1 (GlcNAc)2 (LFuc)1 (Man)3 (Asn)1. G13057 + H2O <=> N-Acetyl-D-glucosamine + G13058 (R09323, EC 3.2.1.52). Catalysed by hexosaminidase: Bma-hex-2.2 (BM_BM6454).
* (Gal)1 (GlcNAc)2 (LFuc)1 (Man)3 (Asn)1 <=> (Gal)1 (GlcNAc)2 (LFuc)2 (Man)3 (Asn)1. GDP-L-fucose + G13058 <=> GDP + G13059 (R09324, EC 2.4.1.-). Catalysed by alpha-1,3-fucosyltransferase: Bm7837 (BM_BM7837).
* Indole-3-acetaldehyde <=> Indole-3-acetate. Indole-3-acetaldehyde + NAD+ + H2O <=> Indole-3-acetate + NADH + H+ (R02678, EC 1.2.1.3). Catalysed by aldehyde dehydrogenase (NAD+): Bm5599; aldehyde dehydrogenase family 9 member A1: Bma-alh-11.
* Formylanthranilate <=> Anthranilate. Formylanthranilate + H2O <=> Formate + Anthranilate (R00988, EC 3.5.1.9). Catalysed by arylformamidase: Bm11052.
* L-Kynurenine <=> 4-(2-Aminophenyl)-2,4-dioxobutanoate. L-Kynurenine + 2-Oxoglutarate <=> 4-(2-Aminophenyl)-2,4-dioxobutanoate + L-Glutamate (R01956, EC 2.6.1.7). Catalysed by kynurenine---oxoglutarate transaminase / cysteine-S-conjugate beta-lyase / glutamine---phenylpyruvate transaminase: Bm5187.
* Nicotinamide <=> 1-Methylnicotinamide. S-Adenosyl-L-methionine + Nicotinamide + H+ <=> S-Adenosyl-L-homocysteine + 1-Methylnicotinamide (R01269, EC 2.1.1.1). Catalysed by nicotinamide N-methyltransferase: Bma-anmt-3 (BM_BM11577), Bma-anmt-1 (BM_BM1744).
* Nicotinate D-ribonucleotide <=> Nicotinate D-ribonucleoside. Nicotinate D-ribonucleotide + H2O <=> Nicotinate D-ribonucleoside + Orthophosphate (R03346, EC 3.1.3.5). Catalysed by 5'-nucleotidase: Bm16934, Bm7091.
* Nicotinate D-ribonucleoside <=> Nicotinate. Nicotinate D-ribonucleoside + Orthophosphate <=> Nicotinate + alpha-D-Ribose 1-phosphate + H+ (R02295, EC 2.4.2.1). Catalysed by purine-nucleoside phosphorylase: Bm4756.
* NAD+ <=> Nicotinamide. NAD+ + H2O <=> Nicotinamide + ADP-ribose (R00102, EC 3.2.2.6). Catalysed by NAD(+) hydrolase SARM1: Bma-tir-1 (BM_BM3330).
* NAD+ <=> NADP+. ATP + NAD+ <=> ADP + NADP+ (R00104, EC 2.7.1.23). Catalysed by NAD+ kinase: Bm6303 (BM_BM6303).
* NAD+ <=> Nicotinamide. NAD+ + Histone N6-acetyl-L-lysine + H2O <=> Nicotinamide + Histone-L-lysine + O-Acetyl-ADP-ribose + H+ (R10633, EC 2.3.1.286). Catalysed by NAD-dependent protein deacetylase sirtuin 1: Bma-sir-2.1 (BM_BM418); NAD-dependent protein deacetylase sirtuin 2: Bm10453 (BM_BM10453); NAD-dependent protein deacetylase sirtuin 6: Bma-sir-2.4.2 (BM_BM1997); NAD-dependent protein deacetylase sirtuin 7: Bma-sir-2.4.1 (BM_BM4160).
* NAD+ <=> Nicotinamide. NAD+ + Protein N6-acetyl-L-lysine + H2O <=> Nicotinamide + Protein lysine + O-Acetyl-ADP-ribose + H+ (R10634, EC 2.3.1.286). Catalysed by NAD-dependent protein deacetylase sirtuin 1: Bma-sir-2.1; NAD-dependent protein deacetylase sirtuin 2: Bm10453; NAD-dependent protein deacetylase sirtuin 6: Bma-sir-2.4.2; NAD-dependent protein deacetylase sirtuin 7: Bma-sir-2.4.1.
* dGDP <=> dGTP. dGTP + Pyruvate <=> dGDP + Phosphoenolpyruvate (R01858, EC 2.7.1.40). Catalysed by pyruvate kinase: Bma-pyk-2.2, Bma-pyk-1, Bma-pyk-2.1.
* dGDP <=> dGMP. ATP + dGMP <=> ADP + dGDP (R02090, EC 2.7.4.8). Catalysed by guanylate kinase: Bma-guk-1.
* dCDP <=> dCMP. ATP + dCMP <=> ADP + dCDP (R01665, EC 2.7.4.14). Catalysed by UMP-CMP kinase: Bm3965.
* Links Enzyme N6-(lipoyl)lysine + 4-Methyl-2-oxopentanoate and [Dihydrolipoyllysine-residue (2-methylpropanoyl)transferase] S-(3-methylbutanoyl)dihydrolipoyllysine. 4-Methyl-2-oxopentanoate + Enzyme N6-(lipoyl)lysine <=> [Dihydrolipoyllysine-residue (2-methylpropanoyl)transferase] S-(3-methylbutanoyl)dihydrolipoyllysine + CO2 (R01702, EC 1.2.4.4). Catalysed by 2-oxoisovalerate dehydrogenase E1 component subunit alpha: Bm6476; 2-oxoisovalerate dehydrogenase E1 component subunit beta: Bma-bckd-1B.
* Pyridoxal phosphate <=> Pyridoxamine phosphate. Pyridoxamine phosphate + H2O + Oxygen <=> Pyridoxal phosphate + Ammonia + Hydrogen peroxide (R00277, EC 1.4.3.5). Catalysed by pyridoxamine 5'-phosphate oxidase: Bm4511.
* Pyridoxamine phosphate <=> Pyridoxamine. ATP + Pyridoxamine <=> ADP + Pyridoxamine phosphate (R02493, EC 2.7.1.35). Catalysed by pyridoxine kinase: Bma-pdxk-1.
* Androstenedione <=> 5alpha-Androstane-3,17-dione. 5alpha-Androstane-3,17-dione + NADP+ <=> Androstenedione + NADPH + H+ (R10242, EC 1.3.1.22). Catalysed by 3-oxo-5-alpha-steroid 4-dehydrogenase 1: Bm3454.
* Androsterone <=> Androsterone glucuronide. Androsterone + UDP-glucuronate <=> Androsterone glucuronide + UDP (R02478, EC 2.4.1.17). Catalysed by glucuronosyltransferase: Bm17378.
* Estrone <=> Estradiol-17beta. Estradiol-17beta + NAD+ <=> Estrone + NADH + H+ (R02352, EC 1.1.1.62). Catalysed by 17beta-estradiol 17-dehydrogenase / very-long-chain 3-oxoacyl-CoA reductase: Bm18110 (BM_BM18110), Bm2004 (BM_BM2004).
* Estriol <=> 16alpha-Hydroxyestrone. Estriol + NAD+ <=> 16alpha-Hydroxyestrone + NADH + H+ (R04681, EC 1.1.1.62). Catalysed by 17beta-estradiol 17-dehydrogenase / very-long-chain 3-oxoacyl-CoA reductase: Bm18110, Bm2004.
* Estriol <=> 16alpha-Hydroxyestrone. Estriol + NADP+ <=> 16alpha-Hydroxyestrone + NADPH + H+ (R04682, EC 1.1.1.62). Catalysed by 17beta-estradiol 17-dehydrogenase / very-long-chain 3-oxoacyl-CoA reductase: Bm18110, Bm2004.
* Estrone <=> Estradiol-17beta. Estradiol-17beta + NADP+ <=> Estrone + NADPH + H+ (R02353, EC 1.1.1.62). Catalysed by 17beta-estradiol 17-dehydrogenase / very-long-chain 3-oxoacyl-CoA reductase: Bm18110, Bm2004.
* Thymidine <=> dTMP. dTMP + H2O <=> Thymidine + Orthophosphate (R01569, EC 3.1.3.5, 3.1.3.89). Catalysed by 5'-nucleotidase: Bm16934, Bm7091; 5'-deoxynucleotidase: Bm4114.
* HCO3- <=> CO2. HCO3- + H+ <=> CO2 + H2O (R10092, EC 4.2.1.1). Catalysed by carbonic anhydrase 2: Bma-cah-3 (BM_BM4831).
* 6-Lactoyl-5,6,7,8-tetrahydropterin <=> Tetrahydrobiopterin. Tetrahydrobiopterin + NADP+ <=> 6-Lactoyl-5,6,7,8-tetrahydropterin + NADPH + H+ (R01813, EC 1.1.1.153). Catalysed by sepiapterin reductase: Bm9712.
* Tetrahydrobiopterin <=> Dihydrobiopterin. Dihydrobiopterin + NADH + H+ <=> Tetrahydrobiopterin + NAD+ (R01793, EC 1.5.1.34). Catalysed by dihydropteridine reductase: Bma-qdpr-1 (BM_BM5513).
* 7,8-Dihydrobiopterin <=> Sepiapterin. 7,8-Dihydrobiopterin + NADP+ <=> Sepiapterin + NADPH + H+ (R02975, EC 1.1.1.153). Catalysed by sepiapterin reductase: Bm9712.
* Tetrahydrobiopterin <=> Dihydrobiopterin. Dihydrobiopterin + NADPH + H+ <=> Tetrahydrobiopterin + NADP+ (R01794, EC 1.5.1.34). Catalysed by dihydropteridine reductase: Bma-qdpr-1.
* 4a-Hydroxytetrahydrobiopterin <=> Dihydrobiopterin. 4a-Hydroxytetrahydrobiopterin <=> Dihydrobiopterin + H2O (R04734, EC 4.2.1.96). Catalysed by 4a-hydroxytetrahydrobiopterin dehydratase: Bma-pcbd-1 (BM_BM5706).
* Tetrahydrobiopterin <=> 4a-Hydroxytetrahydrobiopterin. L-Tyrosine + Tetrahydrobiopterin + Oxygen <=> 3,4-Dihydroxy-L-phenylalanine + 4a-Hydroxytetrahydrobiopterin (R07212, EC 1.14.16.2). Catalysed by tyrosine 3-monooxygenase: Bma-cat-2.
* 6-(1'-Hydroxy-2'-oxopropyl)-tetrahydropterin <=> 6-Pyruvoyltetrahydropterin. 6-(1'-Hydroxy-2'-oxopropyl)-tetrahydropterin + NADP+ <=> 6-Pyruvoyltetrahydropterin + NADPH + H+ (R11763, EC 1.1.1.153). Catalysed by sepiapterin reductase: Bm9712.
* Tetrahydrobiopterin <=> 7,8-Dihydrobiopterin. Tetrahydrobiopterin + NADP+ <=> 7,8-Dihydrobiopterin + NADPH + H+ (R11765, EC 1.5.1.3). Catalysed by dihydrofolate reductase: Bma-dhfr-1.
* Very-long-chain acyl-CoA <=> Very-long-chain trans-2,3-dehydroacyl-CoA. Very-long-chain acyl-CoA + NADP+ <=> Very-long-chain trans-2,3-dehydroacyl-CoA + NADPH + H+ (R10828, EC 1.3.1.93). Catalysed by very-long-chain enoyl-CoA reductase: Bm2223 (BM_BM2223).
* Sphinganine 1-phosphate <=> Ethanolamine phosphate. Sphinganine 1-phosphate <=> Ethanolamine phosphate + Hexadecanal (R02464, EC 4.1.2.27). Catalysed by sphinganine-1-phosphate aldolase: Bma-spl-1, Bm18217.
* Sphinganine <=> Sphinganine 1-phosphate. Sphinganine 1-phosphate + H2O <=> Sphinganine + Orthophosphate (R06520, EC 3.1.3.4). Catalysed by phospholipid phosphatase: Bma-plpp-1.1.
* N-Acylsphingosine <=> Ceramide 1-phosphate. ATP + N-Acylsphingosine <=> ADP + Ceramide 1-phosphate (R01495, EC 2.7.1.138). Catalysed by ceramide kinase: Bma-cerk-1 (BM_BM5707).
* N-Acylsphingosine <=> Sphingosine. Acyl-CoA + Sphingosine <=> CoA + N-Acylsphingosine (R01496, EC 2.3.1.291). Catalysed by sphingoid base N-palmitoyltransferase: Bm4772.
* Sphingosine <=> Sphingosine 1-phosphate. Sphingosine 1-phosphate + H2O <=> Sphingosine + Orthophosphate (R06521, EC 3.1.3.4). Catalysed by phospholipid phosphatase: Bma-plpp-1.1.
* N-Acylsphingosine <=> Glucosylceramide. Glucosylceramide + H2O <=> D-Glucose + N-Acylsphingosine (R01498, EC 3.2.1.45). Catalysed by glucosylceramidase: Bm6281 (BM_BM6281).
* N-Acylsphingosine <=> Sphingomyelin. Sphingomyelin + H2O <=> N-Acylsphingosine + Choline phosphate (R02541, EC 3.1.4.12). Catalysed by sphingomyelin phosphodiesterase 2: Bm6055 (BM_BM6055); sphingomyelin phosphodiesterase 4: Bm5225 (BM_BM5225).
* N-Acylsphingosine <=> Ceramide 1-phosphate. Ceramide 1-phosphate + H2O <=> N-Acylsphingosine + Orthophosphate (R06522, EC 3.1.3.4). Catalysed by phospholipid phosphatase: Bma-plpp-1.1.
* N-Acylsphingosine <=> Sphingomyelin. N-Acylsphingosine + Phosphatidylcholine <=> Sphingomyelin + 1,2-Diacyl-sn-glycerol (R08969, EC 2.7.8.27). Catalysed by sphingomyelin synthase / ceramide phosphoethanolamine synthase / phosphatidylethanolamine phospholipase C: Bma-sms-2.2 (BM_BM4329), Bma-sms-1 (BM_BM4669), Bma-sms-2.1 (BM_BM9313).
* S-(Hydroxymethyl)glutathione <=> S-Formylglutathione. S-(Hydroxymethyl)glutathione + NAD+ <=> S-Formylglutathione + NADH + H+ (R06983, EC 1.1.1.284). Catalysed by S-(hydroxymethyl)glutathione dehydrogenase / alcohol dehydrogenase: Bm4674.
* S-Formylglutathione <=> Formate. S-Formylglutathione + H2O <=> Formate + Glutathione (R00527, EC 3.1.2.12). Catalysed by S-formylglutathione hydrolase: Bm6684 (BM_BM6684).
* (GlcNAc)2 (Man)5 (Asn)1 <=> (GlcNAc)3 (Man)5 (Asn)1. UDP-N-acetyl-D-glucosamine + G00012 <=> UDP + G00013 (R05983, EC 2.4.1.101). Catalysed by alpha-1,3-mannosyl-glycoprotein beta-1,2-N-acetylglucosaminyltransferase: Bma-gly-12 (BM_BM4203), Bm5050 (BM_BM5050).
* Propanoate <=> Propanoyl-CoA. ATP + Propanoate + CoA <=> AMP + Diphosphate + Propanoyl-CoA (R00925, EC 6.2.1.1). Catalysed by acetyl-CoA synthetase: Bma-acs-19.
* D-Tagatose 6-phosphate <=> D-Tagatose 1,6-bisphosphate. D-Tagatose 6-phosphate + ATP <=> D-Tagatose 1,6-bisphosphate + ADP (R03236, EC 2.7.1.11). Catalysed by 6-phosphofructokinase 1: Bm7088, Bm7089, Bm8557.
* D-Tagatose 6-phosphate <=> D-Tagatose 1,6-bisphosphate. CTP + D-Tagatose 6-phosphate <=> CDP + D-Tagatose 1,6-bisphosphate (R03237, EC 2.7.1.11). Catalysed by 6-phosphofructokinase 1: Bm7088, Bm7089, Bm8557.
* D-Tagatose 6-phosphate <=> D-Tagatose 1,6-bisphosphate. UTP + D-Tagatose 6-phosphate <=> UDP + D-Tagatose 1,6-bisphosphate (R03238, EC 2.7.1.11). Catalysed by 6-phosphofructokinase 1: Bm7088, Bm7089, Bm8557.
* D-Tagatose 6-phosphate <=> D-Tagatose 1,6-bisphosphate. ITP + D-Tagatose 6-phosphate <=> IDP + D-Tagatose 1,6-bisphosphate (R03239, EC 2.7.1.11). Catalysed by 6-phosphofructokinase 1: Bm7088, Bm7089, Bm8557.
* myo-Inositol 4-phosphate <=> myo-Inositol. myo-Inositol 4-phosphate + H2O <=> myo-Inositol + Orthophosphate (R01186, EC 3.1.3.25). Catalysed by myo-inositol-1(or 4)-monophosphatase: Bma-ttx-7.
* D-myo-Inositol 1,4,5-trisphosphate <=> 1D-myo-Inositol 1,4,5,6-tetrakisphosphate. ATP + D-myo-Inositol 1,4,5-trisphosphate <=> ADP + 1D-myo-Inositol 1,4,5,6-tetrakisphosphate (R05800, EC 2.7.1.151). Catalysed by inositol-polyphosphate multikinase: Bma-ipmk-1.
* 1D-myo-Inositol 1,4,5,6-tetrakisphosphate <=> 1D-myo-Inositol 1,3,4,5,6-pentakisphosphate. ATP + 1D-myo-Inositol 1,4,5,6-tetrakisphosphate <=> ADP + 1D-myo-Inositol 1,3,4,5,6-pentakisphosphate (R05801, EC 2.7.1.151). Catalysed by inositol-polyphosphate multikinase: Bma-ipmk-1.
* 4-Aminobutyraldehyde <=> 4-Aminobutanoate. 4-Aminobutyraldehyde + NADP+ + H2O <=> 4-Aminobutanoate + NADPH + H+ (R01986, EC 1.2.1.3). Catalysed by aldehyde dehydrogenase (NAD+): Bm5599; aldehyde dehydrogenase family 9 member A1: Bma-alh-11.
* 4-Aminobutyraldehyde <=> 4-Aminobutanoate. 4-Aminobutyraldehyde + NAD+ + H2O <=> 4-Aminobutanoate + NADH + H+ (R02549, EC 1.2.1.3). Catalysed by aldehyde dehydrogenase (NAD+): Bm5599; aldehyde dehydrogenase family 9 member A1: Bma-alh-11.
* 5-Hydroxy-N-formylkynurenine <=> 5-Hydroxykynurenine. 5-Hydroxy-N-formylkynurenine + H2O <=> 5-Hydroxykynurenine + Formate (R04911, EC 3.5.1.9). Catalysed by arylformamidase: Bm11052.
* 3,4-Dihydroxymandelaldehyde <=> 3,4-Dihydroxyphenylethyleneglycol. 3,4-Dihydroxyphenylethyleneglycol + NAD+ <=> 3,4-Dihydroxymandelaldehyde + NADH + H+ (R04880, EC 1.1.1.1). Catalysed by S-(hydroxymethyl)glutathione dehydrogenase / alcohol dehydrogenase: Bm4674.
* L-Glutamate 5-semialdehyde <=> L-Glutamate. L-Glutamate 5-semialdehyde + NAD+ + H2O <=> L-Glutamate + NADH + H+ (R00245, EC 1.2.1.88). Catalysed by 1-pyrroline-5-carboxylate dehydrogenase: Bma-alh-6.
* 3'-Phosphoadenylyl sulfate <=> Adenylyl sulfate. 3'-Phosphoadenylyl sulfate + H2O <=> Adenylyl sulfate + Orthophosphate (R00508, EC 3.1.3.7). Catalysed by 3'(2'), 5'-bisphosphate nucleotidase: Bma-bpnt-1 (BM_BM7472); Golgi-resident PAP phosphatase: Bma-gpap-1 (BM_BM6286).
* Lactose <=> alpha-D-Glucose + D-Galactose. Lactose + H2O <=> alpha-D-Glucose + D-Galactose (R01678, EC 3.2.1.23). Catalysed by beta-galactosidase: Bm5835.
* 1-Alkyl-2-acylglycerol <=> 1-Alkyl-2-acylglycerophosphoethanolamine. CDP-ethanolamine + 1-Alkyl-2-acylglycerol <=> CMP + 1-Alkyl-2-acylglycerophosphoethanolamine (R06364, EC 2.7.8.1). Catalysed by ethanolaminephosphotransferase: Bm4363.
* sn-Glycerol 3-phosphate <=> Glycerone phosphate. sn-Glycerol 3-phosphate + NAD+ <=> Glycerone phosphate + NADH + H+ (R00842, EC 1.1.1.8). Catalysed by glycerol-3-phosphate dehydrogenase (NAD+): Bm13970 (BM_BM13970).
* sn-Glycerol 3-phosphate <=> Glycerone phosphate. sn-Glycerol 3-phosphate + FAD <=> Glycerone phosphate + FADH2 (R00848, EC 1.1.5.3). Catalysed by glycerol-3-phosphate dehydrogenase: Bm6013 (BM_BM6013).
* Acylglycerone phosphate <=> O-Alkylglycerone phosphate. Acylglycerone phosphate + Long-chain alcohol <=> O-Alkylglycerone phosphate + Long-chain acid anion (R04311, EC 2.5.1.26). Catalysed by alkyldihydroxyacetonephosphate synthase: Bma-ads-1 (BM_BM6711).
* 1-Organyl-2-lyso-sn-glycero-3-phosphocholine <=> 1-Radyl-2-acyl-sn-glycero-3-phosphocholine. 1-Radyl-2-acyl-sn-glycero-3-phosphocholine + H2O <=> 1-Organyl-2-lyso-sn-glycero-3-phosphocholine + Carboxylate (R07387, EC 3.1.1.4). Catalysed by secretory phospholipase A2: Bm14723; calcium-independent phospholipase A2: Bm6221.
* 2-Acetyl-1-alkyl-sn-glycero-3-phosphocholine <=> 1-Organyl-2-lyso-sn-glycero-3-phosphocholine. 2-Acetyl-1-alkyl-sn-glycero-3-phosphocholine + H2O <=> 1-Organyl-2-lyso-sn-glycero-3-phosphocholine + Acetate (R04452, EC 3.1.1.47). Catalysed by platelet-activating factor acetylhydrolase: Bm6172 (BM_BM6172); platelet-activating factor acetylhydrolase IB subunit alpha: Bma-lis-1 (BM_BM5515); platelet-activating factor acetylhydrolase IB subunit beta/gamma: Bm10153 (BM_BM10153).
* 1,2-Diacyl-sn-glycerol <=> Phosphatidate. ATP + 1,2-Diacyl-sn-glycerol <=> ADP + Phosphatidate (R02240, EC 2.7.1.107). Catalysed by diacylglycerol kinase (ATP): Bma-dgk-1 (BM_BM2100), Bma-dgk-5 (BM_BM4835).
* 3-(Methylthio)propanoate <=> 1,2-Dihydroxy-5-(methylthio)pent-1-en-3-one. 1,2-Dihydroxy-5-(methylthio)pent-1-en-3-one + Oxygen <=> 3-(Methylthio)propanoate + Formate + CO (R07363, EC 1.13.11.53). Catalysed by 1,2-dihydroxy-3-keto-5-methylthiopentene dioxygenase: Bm17477.
* Phytic acid <=> 1-Diphosinositol pentakisphosphate. ATP + Phytic acid <=> ADP + 1-Diphosinositol pentakisphosphate (R05799, EC 2.7.4.24). Catalysed by inositol-hexakisphosphate/diphosphoinositol-pentakisphosphate 1-kinase: Bm4154 (BM_BM4154).
* 1-Diphosinositol pentakisphosphate <=> 1D-myo-Inositol 1,5-bis(diphosphate) 2,3,4,6-tetrakisphosphate. ATP + 1-Diphosinositol pentakisphosphate <=> ADP + 1D-myo-Inositol 1,5-bis(diphosphate) 2,3,4,6-tetrakisphosphate (R10548, EC 2.7.4.21). Catalysed by inositol-hexakisphosphate 5-kinase: Bm3704 (BM_BM3704).
* Phytic acid <=> 5-PP-InsP5. ATP + Phytic acid <=> ADP + 5-PP-InsP5 (R09087, EC 2.7.4.21). Catalysed by inositol-hexakisphosphate 5-kinase: Bm3704.
* 5-PP-InsP5 <=> 1D-myo-Inositol 1,5-bis(diphosphate) 2,3,4,6-tetrakisphosphate. ATP + 5-PP-InsP5 <=> ADP + 1D-myo-Inositol 1,5-bis(diphosphate) 2,3,4,6-tetrakisphosphate (R08964, EC 2.7.4.24). Catalysed by inositol-hexakisphosphate/diphosphoinositol-pentakisphosphate 1-kinase: Bm4154.
* 1-Acylglycerol <=> 1-Acyl-sn-glycerol 3-phosphate. ATP + 1-Acylglycerol <=> ADP + 1-Acyl-sn-glycerol 3-phosphate (R02757, EC 2.7.1.94). Catalysed by acylglycerol kinase: Bm4247 (BM_BM4247).
* Globotriaosylceramide <=> Globoside. H2O + Globoside <=> N-Acetyl-D-galactosamine + Globotriaosylceramide (R05963, EC 3.2.1.52). Catalysed by hexosaminidase: Bma-hex-1.
* GM2 <=> GM1. GM1 + H2O <=> GM2 + D-Galactose (R06010, EC 3.2.1.23). Catalysed by beta-galactosidase: Bm5835.
* GM3 <=> GM2. GM2 + H2O <=> GM3 + N-Acetyl-D-galactosamine (R06004, EC 3.2.1.52). Catalysed by hexosaminidase: Bma-hex-1.
* Phosphatidylethanolamine <=> Phosphatidate. Phosphatidylethanolamine + H2O <=> Ethanolamine + Phosphatidate (R02051, EC 3.1.4.4). Catalysed by phospholipase D1/2: Bma-pld-1; phospholipase D3/4: Bm3244, Bm5575.
* D-Glucose 6-phosphate <=> D-Glucose. ATP + D-Glucose <=> ADP + D-Glucose 6-phosphate (R00299, EC 2.7.1.1). Catalysed by hexokinase: Bma-hxk-1.3, Bma-hxk-1.1.
* Lactosylceramide <=> Glucosylceramide. Lactosylceramide + H2O <=> Glucosylceramide + D-Galactose (R03355, EC 3.2.1.23). Catalysed by beta-galactosidase: Bm5835.
* Lactosylceramide sulfate <=> Gangliotriaosylceramide-II3 sulfate. Gangliotriaosylceramide-II3 sulfate + H2O <=> Lactosylceramide sulfate + N-Acetyl-D-galactosamine (R12963, EC 3.2.1.52). Catalysed by hexosaminidase: Bma-hex-1.
* Glutathione <=> Cys-Gly. Glutathione + H2O <=> Cys-Gly + L-Glutamate (R00494, EC 3.4.19.13). Catalysed by gamma-glutamyltranspeptidase / glutathione hydrolase / leukotriene-C4 hydrolase: Bm4651 (BM_BM4651), Bm5505 (BM_BM5505).
* Cys-Gly <=> Glycine + L-Cysteine. Cys-Gly + H2O <=> L-Cysteine + Glycine (R00899, EC 3.4.11.1, 3.4.11.2). Catalysed by leucyl aminopeptidase: Bma-lap-2 (BM_BM6230); aminopeptidase N: Bm5654 (BM_BM5654).
* Glutathione <=> (5-L-Glutamyl)-L-amino acid. Glutathione + L-Amino acid <=> Cys-Gly + (5-L-Glutamyl)-L-amino acid (R01262, EC 2.3.2.2). Catalysed by gamma-glutamyltranspeptidase / glutathione hydrolase / leukotriene-C4 hydrolase: Bm4651, Bm5505.
* Glutathione <=> R-S-Glutathione. RX + Glutathione <=> Halide + R-S-Glutathione (R03522, EC 2.5.1.18). Catalysed by glutathione S-transferase: Bm17385 (BM_BM17385), Bm9963 (BM_BM9963); glutathione S-transferase P: Bma-gst-1 (BM_BM5414).
* R-S-Glutathione <=> R-S-Cysteinylglycine. R-S-Glutathione + H2O <=> R-S-Cysteinylglycine + L-Glutamate (R03916, EC 2.3.2.2). Catalysed by gamma-glutamyltranspeptidase / glutathione hydrolase / leukotriene-C4 hydrolase: Bm4651, Bm5505.
* R-S-Cysteinylglycine <=> S-Substituted L-cysteine. R-S-Cysteinylglycine + H2O <=> S-Substituted L-cysteine + Glycine (R04951, EC 3.4.11.1, 3.4.11.2). Catalysed by leucyl aminopeptidase: Bma-lap-2; aminopeptidase N: Bm5654.
* Glutathione disulfide <=> Glutathione. 2 Glutathione + NADP+ <=> Glutathione disulfide + NADPH + H+ (R00115, EC 1.8.1.7). Catalysed by glutathione reductase (NADPH): Bma-gsr-1 (BM_BM2794).
* Glutathione <=> 5-Oxoproline + Cys-Gly. Glutathione <=> Cys-Gly + 5-Oxoproline (R11861, EC 4.3.2.7). Catalysed by glutathione-specific gamma-glutamylcyclotransferase: Bm3529 (BM_BM3529).
* Glutathione disulfide <=> Glutathione. Hydrogen peroxide + 2 Glutathione <=> Glutathione disulfide + 2 H2O (R00274, EC 1.11.1.9). Catalysed by glutathione peroxidase: Bm2151 (BM_BM2151), Bm5237 (BM_BM5237).
* Glutathione disulfide <=> Glutathione. Insulin + 2 Glutathione <=> Reduced insulin + Glutathione disulfide (R02824, EC 1.8.4.2). Catalysed by protein-disulfide reductase (glutathione): Bma-txdc-12.1 (BM_BM6891).
* Glutathione disulfide <=> Glutathione. Protein dithiol + Glutathione disulfide <=> Protein disulfide + 2 Glutathione (R03915, EC 1.8.4.2). Catalysed by protein-disulfide reductase (glutathione): Bma-txdc-12.1.
* Glutathione disulfide <=> Glutathione. 2 Glutathione + ROOH <=> Glutathione disulfide + H2O + ROH (R12578, EC 1.11.1.27). Catalysed by peroxiredoxin 6: Bma-prdx-6.
* Paragloboside <=> nLc5Cer. UDP-N-acetyl-D-glucosamine + Paragloboside <=> UDP + nLc5Cer (R05975, EC 2.4.1.149). Catalysed by beta-1,3-N-acetylglucosaminyltransferase 4: Bm1_50875.
* IDP <=> IMP. IDP + H2O <=> IMP + Orthophosphate (R00961, EC 3.6.1.6). Catalysed by soluble calcium-activated nucleotidase 1: Bma-apy-1.
* ITP <=> IMP. ITP + H2O <=> IMP + Diphosphate (R00720, EC 3.6.1.66). Catalysed by XTP/dITP diphosphohydrolase: Bma-hap-1.
* ITP <=> IDP. ATP + IDP <=> ADP + ITP (R00722, EC 2.7.4.6). Catalysed by nucleoside-diphosphate kinase: Bma-ndk-1, Bm8255.
* Ethanol <=> Acetaldehyde. Ethanol + NADP+ <=> Acetaldehyde + NADPH + H+ (R00746, EC 1.1.1.2). Catalysed by alcohol dehydrogenase (NADP+): Bm9132.
* Ethanol <=> Acetaldehyde. Ethanol + NAD+ <=> Acetaldehyde + NADH + H+ (R00754, EC 1.1.1.1). Catalysed by S-(hydroxymethyl)glutathione dehydrogenase / alcohol dehydrogenase: Bm4674.
* D-Sorbitol <=> D-Fructose. D-Sorbitol + NAD+ <=> D-Fructose + NADH + H+ (R00875, EC 1.1.1.14). Catalysed by L-iditol 2-dehydrogenase: Bm5204.
* P1,P4-Bis(5'-uridyl) tetraphosphate <=> UTP. P1,P4-Bis(5'-uridyl) tetraphosphate + H2O <=> UTP + UMP (R00969, EC 3.6.1.17). Catalysed by bis(5'-nucleosidyl)-tetraphosphatase: Bma-ndx-4.
* Dolichyl phosphate D-mannose <=> GDP-mannose + Dolichyl phosphate. GDP-mannose + Dolichyl phosphate <=> GDP + Dolichyl phosphate D-mannose (R01009, EC 2.4.1.83). Catalysed by dolichol-phosphate mannosyltransferase: Bma-dpm-1 (BM_BM6987).
* D-Ribose <=> D-Ribose 5-phosphate. ATP + D-Ribose <=> ADP + D-Ribose 5-phosphate (R01051, EC 2.7.1.15). Catalysed by ribokinase: Bm18203 (BM_BM18203).
* ADP-ribose <=> D-Ribose 5-phosphate. ADP-ribose + H2O <=> AMP + D-Ribose 5-phosphate (R01054, EC 3.6.1.13). Catalysed by ADP-ribose diphosphatase: Bma-ndx-6 (BM_BM11486).
* P1,P4-Bis(5'-guanosyl) tetraphosphate <=> GTP. P1,P4-Bis(5'-guanosyl) tetraphosphate + H2O <=> GTP + GMP (R01232, EC 3.6.1.17). Catalysed by bis(5'-nucleosidyl)-tetraphosphatase: Bma-ndx-4.
* Acyl-[acyl-carrier protein] <=> trans-2,3-Dehydroacyl-[acyl-carrier protein]. Acyl-[acyl-carrier protein] + NADP+ <=> trans-2,3-Dehydroacyl-[acyl-carrier protein] + NADPH + H+ (R01404, EC 1.3.1.-). Catalysed by fatty acid synthase, animal type: Bm3778; mitochondrial enoyl-[acyl-carrier protein] reductase / trans-2-enoyl-CoA reductase: Bm13654.
* Deoxycytidine <=> dCMP. dCMP + H2O <=> Deoxycytidine + Orthophosphate (R01664, EC 3.1.3.5, 3.1.3.89). Catalysed by 5'-nucleotidase: Bm16934, Bm7091; 5'-deoxynucleotidase: Bm4114.
* Pyridoxal <=> Pyridoxamine. Pyridoxamine + H2O + Oxygen <=> Pyridoxal + Ammonia + Hydrogen peroxide (R01710, EC 1.4.3.5). Catalysed by pyridoxamine 5'-phosphate oxidase: Bm4511.
* Pyridoxal <=> Pyridoxine. Pyridoxine + Oxygen <=> Pyridoxal + Hydrogen peroxide (R01711, EC 1.4.3.5). Catalysed by pyridoxamine 5'-phosphate oxidase: Bm4511.
* (R)-S-Lactoylglutathione <=> (R)-Lactate. (R)-S-Lactoylglutathione + H2O <=> Glutathione + (R)-Lactate (R01736, EC 3.1.2.6). Catalysed by hydroxyacylglutathione hydrolase: Bm6299 (BM_BM6299).
* Sedoheptulose <=> Sedoheptulose 7-phosphate. ATP + Sedoheptulose <=> ADP + Sedoheptulose 7-phosphate (R01844, EC 2.7.1.14). Catalysed by sedoheptulokinase: Bm6000 (BM_BM6000).
* D-Glucosamine <=> D-Glucosamine 6-phosphate. ATP + D-Glucosamine <=> ADP + D-Glucosamine 6-phosphate (R01961, EC 2.7.1.1). Catalysed by hexokinase: Bma-hxk-1.3, Bma-hxk-1.1.
* Imidazole-4-acetaldehyde <=> Imidazole-4-acetate. Imidazole-4-acetaldehyde + NAD+ + H2O <=> Imidazole-4-acetate + NADH + H+ (R04065, EC 1.2.1.3). Catalysed by aldehyde dehydrogenase (NAD+): Bm5599; aldehyde dehydrogenase family 9 member A1: Bma-alh-11.
